Purine and Pyrimidine Biosynthesis in Alistipes putredinis DSM 17216
Subsystem of EMBL GEMs Alistipes putredinis DSM 17216, a genome-scale metabolic model of Alistipes putredinis DSM 17216. It holds 23 reactions and 20 genes.
The model file names no subsystems; reactions are grouped by the subsystem or pathway that their identifiers have in BiGG, VMH, KEGG or MetaCyc, so a group may be only a fragment of its pathway.

- L-Aspartate + GTP + IMP → N6-(1,2-Dicarboxyethyl)-AMP + GDP + 2 H+ + Phosphate in the cytosol. Adenylosuccinate synthase (EC 6.3.4.4), encoded by ALIPUT_RS06980 [WP_004329119_1].
- N6-(1,2-Dicarboxyethyl)-AMP ⇌ AMP + Fumarate in the cytosol. Adenylsuccinate lyase (EC 4.3.2.2), encoded by WP_040293991.1.
- (S)-2-[5-Amino-1-(5-phospho-D-ribosyl)imidazole-4-carboxamido]succinate ⇌ 5-Amino-1-(5-Phospho-D-ribosyl)imidazole-4-carboxamide + Fumarate in the cytosol. Adenylosuccinate lyase (EC 4.3.2.2), encoded by WP_040293991.1.
- 10-Formyltetrahydrofolate + 5-Amino-1-(5-Phospho-D-ribosyl)imidazole-4-carboxamide ⇌ 5-Formamido-1-(5-phospho-D-ribosyl)imidazole-4-carboxamide + 5,6,7,8-Tetrahydrofolate in the cytosol. Phosphoribosylaminoimidazolecarboxamide formyltransferase (EC 2.1.2.3), encoded by purH [WP_004329854_1].
- 10-Formyltetrahydrofolate + N1-(5-Phospho-D-ribosyl)glycinamide ⇌ N2-Formyl-N1-(5-phospho-D-ribosyl)glycinamide + H+ + 5,6,7,8-Tetrahydrofolate in the cytosol. Phosphoribosylglycinamide formyltransferase (EC 2.1.2.2), encoded by purN [WP_004329853_1].
- ATP + N2-Formyl-N1-(5-phospho-D-ribosyl)glycinamide + L-Glutamine + H2O → ADP + 2-(Formamido)-N1-(5-phospho-D-ribosyl)acetamidine + L-Glutamate + H+ + Phosphate in the cytosol. Phosphoribosylformylglycinamidine synthase (EC 6.3.5.3), encoded by ALIPUT_RS10190 [WP_004329849_1].
- (S)-Dihydroorotate + Fumarate → Orotate + Succinate in the cytosol. Fumarate dependent DHORD (EC 1.3.98.1), encoded by ALIPUT_RS11060 [WP_004330069_1].
- Orotidine 5'-phosphate + Diphosphate ⇌ Orotate + 5-Phospho-alpha-D-ribose 1-diphosphate in the cytosol. Orotate phosphoribosyltransferase (EC 2.4.2.10), encoded by pyrE [WP_004329844_1].
- L-Glutamine + H2O + 5-Phospho-alpha-D-ribose 1-diphosphate → L-Glutamate + Diphosphate + 5-Phospho-beta-D-ribosylamine in the cytosol. Glutamine phosphoribosyldiphosphate amidotransferase (EC 2.4.2.14), encoded by WP_040293901.1.
- ATP + Glycine + 5-Phospho-beta-D-ribosylamine ⇌ ADP + N1-(5-Phospho-D-ribosyl)glycinamide + H+ + Phosphate in the cytosol. Phosphoribosylglycinamide synthase (EC 6.3.4.13), encoded by purD [WP_004329855_1].
- 5-amino-1-(5-phospho-D-ribosyl)imidazole + ATP + Bicarbonate → 5-phosphoribosyl-5-carboxyaminoimidazole + ADP + H+ + Phosphate in the cytosol. Phosphoribosylaminoimidazole carboxylase (EC 6.3.4.18), encoded by purK [WP_040293899_1].
- 5-amino-1-(5-phospho-D-ribosyl)imidazole-4-carboxylate ⇌ 5-phosphoribosyl-5-carboxyaminoimidazole in the cytosol. Phosphoribosylaminoimidazole carboxylase (mutase rxn) (EC 5.4.99.18), encoded by purE [WP_004329847_1].
- L-Aspartate + Carbamoyl phosphate → N-Carbamoyl-L-aspartate + H+ + Phosphate in the cytosol. Aspartate carbamoyltransferase (EC 2.1.3.2), no gene assigned.
- (S)-Dihydroorotate + H2O ⇌ N-Carbamoyl-L-aspartate + H+ in the cytosol. Dihydroorotase (EC 3.5.2.3), encoded by ALIPUT_RS10135 [WP_004329834_1].
- ATP + L-Glutamine + H2O + UTP → ADP + CTP + L-Glutamate + 2 H+ + Phosphate in the cytosol. CTP synthase (glutamine) (EC 6.3.4.2), encoded by ALIPUT_RS06300 [WP_004328946_1].
- (S)-Dihydroorotate + Ubiquinone-8 → Orotate + Ubiquinol-8 in the cytosol. Dihydoorotic acid dehydrogenase (quinone8), encoded by ALIPUT_RS11110 [WP_004330080_1].
- (S)-Dihydroorotate + Menaquinone 8 → Menaquinol 8 + Orotate in the cytosol. Dihydroorotic acid (menaquinone-8), encoded by ALIPUT_RS11110 [WP_004330080_1].
- (S)-Dihydroorotate + O2 → Hydrogen peroxide + Orotate in the cytosol. Dihydoorotic acid dehydrogenase  irreversible (EC 1.3.99.11), encoded by ALIPUT_RS11060 [WP_004330069_1] or ALIPUT_RS11110 [WP_004330080_1] or (ALIPUT_RS10155 [WP_004329839_1] and ALIPUT_RS10150 [WP_040293804_1]).
- H2O + IMP + Nicotinamide adenine dinucleotide → H+ + Nicotinamide adenine dinucleotide - reduced + Xanthosine 5'-phosphate in the cytosol. IMP dehydrogenase (EC 1.1.1.205), encoded by guaB [WP_004327736_1].
- ATP + Ammonium + Xanthosine 5'-phosphate → AMP + GMP + 2 H+ + Diphosphate in the cytosol. GMP synthase (EC 6.3.5.2), encoded by guaA [WP_004327738_1].
- ATP + L-Glutamine + H2O + Xanthosine 5'-phosphate → AMP + L-Glutamate + GMP + 2 H+ + Diphosphate in the cytosol. GMP synthase (EC 6.3.5.2), encoded by guaA [WP_004327738_1].
- H+ + Orotidine 5'-phosphate → CO2 + UMP in the cytosol. Orotidine-5'-phosphate decarboxylase (EC 4.1.1.23), encoded by pyrF [WP_004329840_1].
- 5-amino-1-(5-phospho-D-ribosyl)imidazole-4-carboxylate + L-Aspartate + ATP → (S)-2-[5-Amino-1-(5-phospho-D-ribosyl)imidazole-4-carboxamido]succinate + ADP + H+ + Phosphate in the cytosol. Phosphoribosylaminoimidazolesuccinocarboxamide synthase (EC 6.3.2.6), encoded by purC [WP_004329850_1].